One subsystem of Pichia pastoris genome-scale metabolic model (pkocabas80/iPichia2), a genome-scale metabolic model of Komagataella pastoris: 13 reactions and 12 genes.

1. N-glycan contribution to mannan and chitin
   (glcnac)2(man)9(asn)1 => 9 Mannan + 2 chitin (monomer)  (Golgi Apparatus)

2. O-glycan contribution to mannan
   (man)3 (ser/thr)1 => 3 Mannan  (Golgi Apparatus)

3. alpha,alpha-trehalase (vacuolar), EC 3.2.1.28
   H2O + trehalose => 2 d-glucose  (vacuole)

4. 1,6-beta-glucan synthase
   udp-glucose => h+ + UDP + 1,6-beta-d-glucan  (cytosol)

5. glucan 1,4-alpha-glucosidase, vacuole
   H2O + Glycogen => d-glucose  (vacuole)
   Genes: PAS_chr4_0579

6. alpha,alpha-trehalase, extracellular, EC 3.2.1.28
   H2O + trehalose => 2 d-glucose  (extracellular space)
   Genes: PAS_chr4_0342

7. 1,3-beta-glucan synthase, EC 2.4.1.34
   udp-glucose => h+ + UDP + 1,3-beta-d-glucan  (cytosol)
   Genes: PAS_chr1-3_0225 and PAS_chr2-1_0661 and PAS_chr2-1_0263

8. glycogen synthase (UDPGlc), EC 2.4.1.11
   udp-glucose => h+ + UDP + Glycogen  (cytosol)
   Genes: PAS_chr4_0847 or PAS_chr3_0781

9. glucan 1,4-alpha-glucosidase, EC 3.2.1.33
   H2O + Glycogen => d-glucose  (cytosol)
   Genes: PAS_chr4_0579

10. glycogen phosphorylase, EC 2.4.1.1
   phosphate + Glycogen => alpha-d-glucose 1-phosphate  (cytosol)
   Genes: PAS_chr2-1_0173

11. alpha,alpha-trehalose-phosphate synthase (UDP-forming), EC 2.4.1.15
   udp-glucose + alpha-d-glucose 6-phosphate => h+ + UDP + alpha,alpha'-trehalose 6-phosphate  (cytosol)
   Genes: PAS_c131_0017 and PAS_chr1-3_0054 and PAS_chr2-1_0739

12. trehalose-phosphatase, EC 3.1.3.12
   H2O + alpha,alpha'-trehalose 6-phosphate => phosphate + trehalose  (cytosol)
   Genes: PAS_c131_0017 and PAS_chr1-3_0054 and PAS_chr2-1_0739

13. alpha,alpha-trehalase, EC 3.2.1.28
   H2O + trehalose => 2 d-glucose  (cytosol)
   Genes: PAS_chr4_0816

Subsystem: Carbohydrate metabolism